Transport in an organism or community that the file does not name
Subsystem of 2014_05_13_dde_model (marichards/methanococcus), a genome-scale metabolic model of an organism or community that the file does not name. It holds 54 reactions and 47 genes.
The model file names no subsystems; reactions are grouped by the subsystem or pathway that their identifiers have in BiGG, VMH, KEGG or MetaCyc, so a group may be only a fragment of its pathway.

1. Orthophosphate-ABC transport (rxn05145_c0), EC 3.6.3.27, 3.A.1.7.-, 7.3.2.1
   H2O [cytosol] + ATP [cytosol] + Phosphate [extracellular space] → H [cytosol] + 2 Phosphate [cytosol] + ADP [cytosol]
   Genes: mmp1098 and (mmp345 or mmp1095) and mmp1097 and mmp1096

2. potassium transport out via proton antiport (rxn05596_c0), EC 2.A.37.-.-
   H [extracellular space] + K [cytosol] ⇌ H [cytosol] + K [extracellular space]
   Genes: mmp1430 or mmp1599

3. Nitrate-ABC transport (rxn05171_c0), EC 3.6.3.26, 7.3.2.e
   H2O [cytosol] + ATP [cytosol] + Nitrate [extracellular space] → H [cytosol] + Phosphate [cytosol] + ADP [cytosol] + Nitrate [cytosol]
   Genes: mmp1260

4. Na+:proline symport (rxn05221_c0)
   Na [extracellular space] + L-Proline [extracellular space] ⇌ Na [cytosol] + L-Proline [cytosol]
   Genes: (mmp01700 or mmp0220) or mmp0221

5. PIt8 (rxn05313_c0), EC 2.A.58.-.-
   Phosphate [extracellular space] + 3 Na [extracellular space] ⇌ Phosphate [cytosol] + 3 Na [cytosol]
   Genes: mmp0666

6. Proton sodium antiport (rxn05209_c0)
   H [cytosol] + Na [extracellular space] ⇌ H [extracellular space] + Na [cytosol]
   Genes: mmp0864 or ((mmp0679 or mmp0587 or mmp0707)) or (mmp0679 or mmp0587 or mmp0707)

7. L-Proline-ABC transport (rxn05165_c0), EC 3.6.3.22
   H2O [cytosol] + ATP [cytosol] + L-Proline [extracellular space] → H [cytosol] + Phosphate [cytosol] + ADP [cytosol] + L-Proline [cytosol]
   Genes: mmp0868 or mmp0866

8. Taurine-ABC transport (rxn05172_c0), EC 3.6.3.36, 3.A.1.17.-
   H2O [cytosol] + ATP [cytosol] + Taurine [extracellular space] → H [cytosol] + Phosphate [cytosol] + ADP [cytosol] + Taurine [cytosol]
   Genes: mmp1260

9. L-Glutamine-ABC transport (rxn05155_c0), EC 3.6.3.21, 7.4.2.1
   H2O [cytosol] + ATP [cytosol] + L-Glutamine [extracellular space] → H [cytosol] + Phosphate [cytosol] + ADP [cytosol] + L-Glutamine [cytosol]
   Genes: mmp1224

10. Betaine-ABC transport (rxn05181_c0), EC 3.A.1.12.-
   H2O [cytosol] + ATP [cytosol] + BET [extracellular space] → H [cytosol] + Phosphate [cytosol] + ADP [cytosol] + BET [cytosol]
   Genes: mmp0868 or mmp0866

11. Hypoxanthine ion-coupled transport (rxn05201_c0)
   H [extracellular space] + HYXN [extracellular space] ⇌ H [cytosol] + HYXN [cytosol]
   Genes: mmp0689

12. iron (II) transport via ABC system (rxn05555_c0)
   H2O [cytosol] + ATP [cytosol] + Fe2 [extracellular space] → H [cytosol] + Phosphate [cytosol] + ADP [cytosol] + Fe2 [cytosol]
   Genes: mmp0630

13. chlorideion transport out via diffusion (rxn10473_c0)
   Cl- [extracellular space] ⇌ Cl- [cytosol]

14. formate transport in via proton symport (rxn05559_c0)
   H [extracellular space] + Formate [extracellular space] ⇌ H [cytosol] + Formate [cytosol]
   Genes: mmp1301

15. Formate_hydrogenlyase
   Formate [cytosol] + H [extracellular space] → CO2 [cytosol] + H2 [cytosol]
   Genes: mmp1298

16. Eha
   Oxidizedferredoxin [cytosol] + 2 Na [extracellular space] + H2 [cytosol] → 2 H [cytosol] + Reducedferredoxin [cytosol] + 2 Na [cytosol]

17. H(2)-dependent methylenetetrahydromethanopterin dehydrogenase
   H2 [cytosol] + Reduced_coenzyme_F420 [cytosol] + 5_10-Methenyltetrahydromethanopterin [cytosol] ⇌ H [extracellular space] + Coenzyme_F420 [cytosol] + 5_10-Methylenetetrahydromethanopterin [cytosol]
   Genes: mmp0127

18. cytosine transport in via proton symport (rxn05527_c0)
   H [extracellular space] + Cytosine [extracellular space] ⇌ H [cytosol] + Cytosine [cytosol]
   Genes: mmp0789

19. sulfate transport in via proton symport (rxn05651_c0), EC 2.A.53.-.-
   H [extracellular space] + Sulfate [extracellular space] ⇌ H [cytosol] + Sulfate [cytosol]
   Genes: mmp0529 or mmp0663

20. Uracil ion-coupled transport (rxn05197_c0), EC 2.A.40.-.-
   H [extracellular space] + Uracil [extracellular space] ⇌ H [cytosol] + Uracil [cytosol]
   Genes: mmp0681

21. cobalt transport in/out via permease (no H+) (rxn10474_c0)
   Co2 [cytosol] ⇌ Co2 [extracellular space]
   Genes: mmp711 or mmp1108

22. Thiamin-ABC transport (rxn05177_c0), EC 7.6.2.p
   H2O [cytosol] + ATP [cytosol] + Thiamin [extracellular space] → H [cytosol] + Phosphate [cytosol] + ADP [cytosol] + Thiamin [cytosol]
   Genes: mmp110 or mmp1518

23. Urea transport via facilitate diffusion (rxn05667_c0)
   Urea [extracellular space] ⇌ Urea [cytosol]

24. Fe3+-ABC transport (rxn05195_c0), EC 3.6.3.30, 7.2.2.e
   H2O [cytosol] + ATP [cytosol] + fe3 [extracellular space] → H [cytosol] + Phosphate [cytosol] + ADP [cytosol] + fe3 [cytosol]

25. H2Ot5 (rxn05319_c0)
   H2O [cytosol] → H2O [extracellular space]

26. CO2 transport via diffusion (rxn05467_c0)
   CO2 [extracellular space] ⇌ CO2 [cytosol]

27. O2 transport via diffusion (rxn05468_c0)
   O2 [extracellular space] ⇌ O2 [cytosol]

28. zinc transport out via ABC system (rxn13918_c0), EC 3.6.3.5, 7.2.2.j
   H [cytosol] + Phosphate [cytosol] + ADP [cytosol] + Zn2 [extracellular space] → H2O [cytosol] + ATP [cytosol] + Zn2 [cytosol]

29. Fatty acid permease (rxn13160_c0)
   ddca [extracellular space] → ddca [cytosol]

30. NMN permease (rxn10181_c0)
   Nicotinamide_ribonucleotide [extracellular space] → Nicotinamide_ribonucleotide [cytosol]

31. FOLt (rxn05255_c0)
   H [extracellular space] + Folate [extracellular space] → H [cytosol] + Folate [cytosol]

32. Copper transport via ABC system (rxn10481_c0)
   H2O [cytosol] + ATP [cytosol] + Cu2 [extracellular space] → H [cytosol] + Phosphate [cytosol] + ADP [cytosol] + Cu2 [cytosol]
   Genes: mmp1165

33. spermine irreversible uniport (rxn09659_c0)
   Spermine [extracellular space] → Spermine [cytosol]

34. manganese transport in via proton symport (rxn05618_c0), EC 2.A.55.-.-
   H [extracellular space] + Mn2 [extracellular space] → H [cytosol] + Mn2 [cytosol]

35. calcium efflux  via ABC system (rxn05513_c0), EC 3.6.3.-, 3.6.3.8, 7.2.2.h
   H [cytosol] + Phosphate [cytosol] + ADP [cytosol] + Ca2 [extracellular space] → H2O [cytosol] + ATP [cytosol] + Ca2 [cytosol]

36. Dephospho-CoA transporter (rxn13781_c0)
   2 H [extracellular space] + Dephospho-CoA [extracellular space] → 2 H [cytosol] + Dephospho-CoA [cytosol]

37. Octadecenoate (n-C18:1) transport in via uniport (rxn09668_c0)
   octadecenoate [extracellular space] → octadecenoate [cytosol]

38. Menaquinone transport (rxn12664_c0)
   Menaquinone_7 [extracellular space] → Menaquinone_7 [cytosol]

39. Cobinamide transport via ABC system (rxn10449_c0), EC 7.6.2.g
   H2O [cytosol] + ATP [cytosol] + Cobinamide [extracellular space] → H [cytosol] + Phosphate [cytosol] + ADP [cytosol] + Cobinamide [cytosol]

40. Octadecanoate transport via proton symport (rxn10161_c0)
   H [extracellular space] + Octadecanoate (n-C18:0) [extracellular space] → H [cytosol] + Octadecanoate (n-C18:0) [cytosol]

41. oxidized glutathione irreversible uniport (rxn09677_c0)
   Oxidized_glutathione [extracellular space] → Oxidized_glutathione [cytosol]

42. Tetradecanoate transport via proton symport (rxn10163_c0)
   H [extracellular space] + Myristic_acid [extracellular space] → H [cytosol] + Myristic_acid [cytosol]

43. Ammonia transport via diffusion (rxn05466_c0)
   NH3 [extracellular space] → NH3 [cytosol]
   Genes: mmp0068 and mmp0065

44. ATP_synthase
   Phosphate [cytosol] + ADP [cytosol] + 4 H [extracellular space] → 3 H [cytosol] + H2O [cytosol] + ATP [cytosol]

45. Glutamate_biosynthesis_III
   NADPH [cytosol] + NH3 [cytosol] + 2-Oxoglutarate [cytosol] + H [extracellular space] → H2O [cytosol] + NADP [cytosol] + L-Glutamate [cytosol]
   Genes: mmp0080 or mmp0081 or mmp0082 or mmp0496

46. Diaminopimelate_aminotransferase
   H2O [cytosol] + L-Glutamate [cytosol] + H [extracellular space] + tetrahydrodipicolinate [cytosol] → LL-2_6-Diaminopimelate [cytosol] + 2-oxoglutarate [cytosol]
   Genes: mmp1527

47. Citrate_synthase
   CoA [cytosol] + H [extracellular space] + Citrate [cytosol] ⇌ Acetyl-CoA [cytosol] + H2O [cytosol] + Oxaloacetate [cytosol]

48. Citramalate_synthase
   Acetyl-CoA [cytosol] + H2O [cytosol] + Pyruvate [cytosol] → CoA [cytosol] + H [extracellular space] + Citramalate [cytosol]
   Genes: mmp1018

49. Sulfolactate dehydrogenase
   NAD [cytosol] + (R)-sulfolactate [cytosol] → NADH [cytosol] + H [extracellular space] + 3-sulfopyruvate [cytosol]
   Genes: mmp1133

50. Sulfopyruvate decarboxylase
   H [extracellular space] + 3-sulfopyruvate [cytosol] → CO2 [cytosol] + sulfoacetaldehyde [cytosol]
   Genes: mmp0411 or mmp1689

51. Acetohydroxybutanoate_synthase
   H [extracellular space] + Pyruvate [cytosol] + 2-Oxobutyrate [cytosol] → CO2 [cytosol] + 2-Aceto-2-hydroxybutanoate [cytosol]
   Genes: mmp0650 or mmp0651

52. Acetohydroxy_acid_isomeroreductase
   NADPH [cytosol] + H [extracellular space] + 2-Aceto-2-hydroxybutanoate [cytosol] → NADP [cytosol] + 2_3-Dihydroxy-3-methylvalerate [cytosol]
   Genes: mmp0654

53. magnesium transport in/out via permease (no H+) (rxn05616_c0), EC 1.A.35.-.-
   Mg [cytosol] ⇌ Mg [extracellular space]
   Genes: mmp711 or mmp1108

54. magnesium transport via ABC system (rxn10571_c0), EC 3.6.3.2, 7.2.2.m
   H2O [cytosol] + Mg [extracellular space] + ATP [cytosol] → H [cytosol] + Mg [cytosol] + Phosphate [cytosol] + ADP [cytosol]

Genes: mmp711, mmp1108, mmp1098, mmp345, mmp1095, mmp1097, mmp1096, mmp1430, mmp1599, mmp1260, mmp01700, mmp0220, mmp0221, mmp0868, mmp0866, mmp0666, mmp1224, mmp0689, mmp0630, mmp1301, mmp0789, mmp0529, mmp0663, mmp0864, mmp0679, mmp0587, mmp0707, mmp0681, mmp110, mmp1518, mmp1165, mmp0068, mmp0065, mmp0080, mmp0081, mmp0082, mmp0496, mmp1298, mmp0127, mmp0411, mmp1689, mmp1133, mmp1527, mmp1018, mmp0650, mmp0651, mmp0654